# Carotenoid biosynthesis - Dechloromonas sp. TW-R-39-2
KEGG pathway dech00906
Organism: Dechloromonas sp. TW-R-39-2 (Prokaryotes > Bacteria > Betaproteobacteria > Dechloromonas)
Projected from a reference pathway through KEGG orthologs, so not all of it need apply to this organism.
Class: Metabolism > Metabolism of terpenoids and polyketides

## Reactions
  Geranylgeranyl diphosphate => Prephytoene diphosphate. 2 Geranylgeranyl diphosphate <=> Diphosphate + Prephytoene diphosphate (R02065, EC 2.5.1.32). Catalysed by 15-cis-phytoene synthase: hpnD (GBK02_08960).
  Prephytoene diphosphate => 15-cis-Phytoene. Prephytoene diphosphate <=> Diphosphate + 15-cis-Phytoene (R04218, EC 2.5.1.32). Catalysed by 15-cis-phytoene synthase: hpnD.
  Prephytoene diphosphate => 15-cis-Phytoene. Prephytoene diphosphate <=> all-trans-Phytoene + Diphosphate (R07270, EC 2.5.1.32). Catalysed by 15-cis-phytoene synthase: hpnD.
